# Cardiolipin Biosynthesis CL(22:6(4Z,7Z,10Z,13Z,16Z,19Z)/14:0/22:6(4Z,7Z,10Z,13Z,16Z,19Z)/18:0) (SMP0230122)

Organism: Homo sapiens
Category: Metabolite Pathway / Metabolic

## Description
Cardiolipin (CL) is an important component of the inner mitochondrial membrane where it constitutes about 20% of the total lipid composition. It is essential for the optimal function of numerous enzymes that are involved in mitochondrial energy metabolism (Wikipedia). Cardiolipin biosynthesis occurs mainly in the mitochondria, but there also exists an alternative synthesis route for CDP-diacylglycerol that takes place in the endoplasmic reticulum. This second route may supplement this pathway. All membrane-localized enzymes are coloured dark green in the image. First, dihydroxyacetone phosphate (or glycerone phosphate) from glycolysis is used by the cytosolic enzyme glycerol-3-phosphate dehydrogenase [NAD(+)] to synthesize sn-glycerol 3-phosphate. Second, the mitochondrial outer membrane enzyme glycerol-3-phosphate acyltransferase esterifies an acyl-group to the sn-1 position of sn-glycerol 3-phosphate to form 1-acyl-sn-glycerol 3-phosphate (lysophosphatidic acid or LPA). Third, the enzyme 1-acyl-sn-glycerol-3-phosphate acyltransferase converts LPA into phosphatidic acid (PA or 1,2-diacyl-sn-glycerol 3-phosphate) by esterifying an acyl-group to the sn-2 position of the glycerol backbone. PA is then transferred to the inner mitochondrial membrane to continue cardiolipin synthesis. Fourth, magnesium-dependent phosphatidate cytidylyltransferase catalyzes the conversion of PA into CDP-diacylglycerol. Fifth, CDP-diacylglycerol--glycerol-3-phosphate 3-phosphatidyltransferase synthesizes phosphatidylglycerophosphate (PGP). Sixth, phosphatidylglycerophosphatase and protein-tyrosine phosphatase dephosphorylates PGP to form phosphatidylglycerol (PG). Last, cardiolipin synthase catalyzes the synthesis of cardiolipin by transferring a phosphatidyl group from a second CDP-diacylglycerol to PG. It requires a divalent metal cation cofactor.

## Proteins
Glycerol-3-phosphate dehydrogenase [NAD(+)], cytoplasmic (GPD1, P21695); 1-Acyl-sn-glycerol-3-phosphate acyltransferase epsilon (AGPAT5, Q9NUQ2); Phosphatidate cytidylyltransferase 2 (CDS2, O95674); CDP-diacylglycerol--glycerol-3-phosphate 3-phosphatidyltransferase, mitochondrial (PGS1, Q32NB8); Phosphatidylglycerophosphatase and protein-tyrosine phosphatase 1 (PTPMT1, Q8WUK0); Cardiolipin synthase (CRLS1, Q9UJA2); Glycerol-3-phosphate acyltransferase

## Genes in the diagram
GPAM

## Metabolites
CDP-DG(22:6(4Z,7Z,10Z,13Z,16Z,19Z)/18:0); Coenzyme A; Cytidine monophosphate; Cytidine triphosphate; Dihydroxyacetone phosphate; Docosahexaenoyl-CoA; Glycerol 3-phosphate; Hydrogen Ion; LysoPA(22:6(4Z,7Z,10Z,13Z,16Z,19Z)/0:0); NAD; NADH; PA(22:6(4Z,7Z,10Z,13Z,16Z,19Z)/14:0); PG(16:0/16:0); Phosphate; Pyrophosphate; Tetradecanoyl-CoA ; Water

## Reactions among these elements
1. Dihydroxyacetone phosphate + NADH => Glycerol 3-phosphate + NAD; catalysed by Glycerol-3-phosphate dehydrogenase [NAD(+)], cytoplasmic (GPD1)
2. Docosahexaenoyl-CoA + Glycerol 3-phosphate => Coenzyme A + LysoPA(22:6(4Z,7Z,10Z,13Z,16Z,19Z)/0:0); catalysed by Glycerol-3-phosphate acyltransferase (GPAM)

## References
PMID 16678169, PMID 21173190, PMID 22409430, PMID 18238778, PMID 16460752, PMID 24549054, PMID 7772607, PMID 14702039, PMID 17974005